Dioxin degradation in Streptococcus pneumoniae serotype 3 (strain OXC141)
Subsystem of Path2Models BMID000000142545, a genome-scale metabolic model of Streptococcus pneumoniae serotype 3 (strain OXC141). It holds 2 reactions and 2 genes.
The model assigns no subsystems; reactions are grouped by the KEGG pathway of their KEGG reaction, so a group may be only a fragment of its pathway. Arrows are two-way because the pipeline did not curate directions.

- H(+) + NADH(2-) + acetyl-CoA(4-) <=> CoA + acetaldehyde + NAD(+) in the intracellular. acetaldehyde:NAD+ oxidoreductase (CoA-acetylating) (EC 1.2.1.10), encoded by SPNOXC_17830.
- (3E)-2-oxohex-3-enedioate <=> (3E)-2-oxohex-3-enedioate in the intracellular. R03966 (EC 5.3.2.-, 5.3.2.6), encoded by SPNOXC_09160.